Thiamine metabolism in Microcystis aeruginosa PCC 7005
Subsystem of Microcystis_aeruginosa_PCC_7005_net_KBase_model (jackmeersman/ComputationalBiologyResearch), a genome-scale metabolic model of Microcystis aeruginosa PCC 7005. It holds 5 reactions and 5 genes.
The model file names no subsystems; reactions are grouped by the subsystem or pathway that their identifiers have in BiGG, VMH, KEGG or MetaCyc, so a group may be only a fragment of its pathway.

reaction | equation | compartment | EC | gene rule | PMID
rxn07295_c0: glycine oxidase | Glycine -> 3 H+ + Iminoglycine | cytosol_0 | 1.4.3.19 | kb|g.215702.CDS.703 | -
rxn03108_c0: ATP:4-amino-2-methyl-5-phosphomethylpyrimidine phosphotransferase | ATP + H+ + 4-Amino-5-phosphomethyl-2-methylpyrimidine <-> ADP + 4-Amino-2-methyl-5-diphosphomethylpyrimidine | cytosol_0 | 2.7.4.7 | kb|g.215702.CDS.3659 | -
rxn02305_c0: 2 methyl 4 amino 5 hydroxymethylpyrimidine diphosphate 4 methyl 5 2 phosphoethyl thiazole 2 methyl 4 aminopyridine 5 methenyltransferase | 4-Methyl-5--2-phosphoethyl-thiazole + 4-Amino-2-methyl-5-diphosphomethylpyrimidine <-> PPi + Thiamine phosphate | cytosol_0 | 2.5.1.3 | kb|g.215702.CDS.558 | -
rxn00438_c0: ATP:thiamin-phosphate phosphotransferase | ATP + H+ + Thiamine phosphate <-> ADP + TPP | cytosol_0 | 2.7.4.16 | kb|g.215702.CDS.2183 | -
rxn03909_c0: 1-Deoxy-D-xylulose-5-phosphate pyruvate-lyase (carboxylating) | Pyruvate + H+ + Glyceraldehyde3-phosphate -> CO2 + 1-deoxy-D-xylulose5-phosphate | cytosol_0 | 2.2.1.7 | kb|g.215702.CDS.1574 | -

Genes: kb|g.215702.CDS.558, kb|g.215702.CDS.703, kb|g.215702.CDS.3659, kb|g.215702.CDS.1574, kb|g.215702.CDS.2183